ROS detoxification in Salmonella enterica subsp enterica serovar Agona str 60 O 08
Subsystem of AGORA2 Salmonella enterica subsp enterica serovar Agona str 60 O 08, a genome-scale metabolic model of Salmonella enterica subsp enterica serovar Agona str 60 O 08, version 2.01. It holds 3 reactions and 9 genes.

- 2 H+ + 2 superoxide => Hydrogen peroxide + O2 in the cytosol. Superoxide Dismutase (EC 1.15.1.1), encoded by SA60_RS22495 or (WP_000007294.1 or SA60_RS10020) or SA60_RS10060 or WP_000122632.1. KEGG R00275; MetaNetX MNXR104498.
- Hydrogen peroxide + Reduced thioredoxin => 2 H2O + Oxidized thioredoxin in the cytosol. hydrogen peroxide reductase (thioredoxin) (EC 1.11.1.7), encoded by SA60_RS24810. MetaNetX MNXR84323.
- 2 Hydrogen peroxide => 2 H2O + O2 in the cytosol. Hydrogen-Peroxide:Hydrogen-Peroxide Oxidoreductase Ec:1.11.1.6, encoded by (WP_000019105.1 or SA60_RS09500 or SA60_RS22750) or (SA60_RS22750 or WP_000019105.1 or SA60_RS09500). MetaNetX MNXR1045.

Genes: SA60_RS22495, WP_000007294.1, SA60_RS10020, SA60_RS10060, WP_000122632.1, SA60_RS24810, WP_000019105.1, SA60_RS09500, SA60_RS22750